One subsystem of 1886.0 (lanl/friendlyNets), a genome-scale metabolic model of Streptomyces albidoflavus: 3 reactions and 4 genes.
The model file names no subsystems; reactions are grouped by the subsystem or pathway that their identifiers have in BiGG, VMH, KEGG or MetaCyc, so a group may be only a fragment of its pathway.

1. vanillate:oxygen oxidoreductase (demethylating), EC 1.14.13.82
   Vanillate + NADH + O2 + H+ => Formaldehyde + Protocatechuate + H2O + NAD  (cytosol)
   Genes: QXQ28242.1

2. Acylamide aminohydrolase, EC 3.5.1.4
   Benzamide + H2O => Benzoate + NH3  (cytosol)
   Genes: QXQ28112.1 or QXQ25796.1

3. 4-Nitrophenyl phosphate phosphohydrolase, EC 3.1.3.1, 3.1.3.2, 3.1.3.41
   4-Nitrophenyl phosphate + H2O => PNP + Phosphate  (cytosol)
   Genes: QXQ24008.1

Genes: QXQ28242.1, QXQ28112.1, QXQ25796.1, QXQ24008.1

Subsystem: Aminobenzoate degradation